One subsystem of AGORA2 Enterococcus faecalis S613, a genome-scale metabolic model of Enterococcus faecalis S613, version 2.01: 5 reactions and 9 genes.

1. Beta-Carotene Dioxygenase, EC 1.13.11.63, 1.14.99.36
   beta-carotene + O2 → 2 All-trans-Retinal  (cytosol)
   Genes: WP_002369099.1

2. Retinol Dehydrogenase (All-Trans), EC 1.1.1.1, 1.1.1.105
   NAD+ + All-trans-Retinol ⇌ H+ + NADH + All-trans-Retinal  (cytosol)
   Genes: HMPREF9376_RS14010 or HMPREF9376_RS15020 or WP_002369360.1 or WP_002360997.1 or HMPREF9376_RS17915

3. Retinol Isomerase (11-Cis), EC 5.2.1.7
   All-trans-Retinol ⇌ 11-cis-retinol  (cytosol)
   Genes: WP_002360035.1

4. Long-Chain-Alcohol O-Fatty-Acyltransferase, EC 2.3.1.75, 2.3.1.76, 2.3.1.135
   Palmitoyl-CoA (n-C16:0CoA) + 11-cis-retinol ⇌ 11-Cis-Retinyl-Palmitate + CoA  (cytosol)
   Genes: HMPREF9376_RS13765 or WP_002355836.1

5. Acyl-CoA:retinol O-acyltransferase
   Acyl coenzyme A + All-trans-Retinol ⇌ Retinyl Ester + CoA + H+  (cytosol)
   Genes: HMPREF9376_RS13765 or WP_002355836.1

Subsystem: Vitamin A metabolism